AGORA2 Escherichia coli MP021561 3: N-glycan degradation
Organism: Escherichia coli MP021561 3
7 reactions and 7 genes.

1. CMP-N-acetylneuraminate:alpha-N-acetylneuraminyl-2,3-beta-D-galactoside alpha-2,8-N-acetylneuraminyltransferase
   CMP-N-acetyl-beta-neuraminate(2-) + alpha-N-acetylneuraminosyl-(2->3)-beta-D-galactosyl-(1->4)-beta-D-glucosylceramide(1-) ⇌ CMP + GD3 + H+  (cytosol)
   Genes: WP_000347235.1 or ECMP0215613_RS05210

2. CMP-N-acetylneuraminate:alpha-N-acetylneuraminyl-2,3-beta-D-galactoside alpha-2,8-N-acetylneuraminyltransferase
   alpha-N-Acetylneuraminyl-2,3-beta-D-galactosyl-R + CMP-N-acetyl-beta-neuraminate(2-) ⇌ alpha-N-Acetylneuraminyl-2,8-alpha-N-acetylneuraminyl-2,3-beta-D- galactosyl-R + CMP + H+  (cytosol)
   Genes: ECMP0215613_RS05210 or WP_000347235.1

3. Acylneuraminyl hydrolase
   N-acetylneuraminate + GT1b ⇌ GQ1 + H2O  (cytosol)
   Genes: WP_000871512.1

4. Acylneuraminyl hydrolase
   N-acetylneuraminate + D-galactosyl-N-acylsphingosine + H+ ⇌ N-Acetylneuraminyl-Galactosylceramide + H2O  (cytosol)
   Genes: WP_000871512.1

5. beta-L-galactose-1-phosphate phosphohydrolase
   D-galactopyranose 1-phosphate + H2O ⇌ L-Galactose + phosphate  (cytosol)
   Genes: WP_001299673.1

6. D-Galactosyl-N-acetyl-D-galactosaminyl-(N-acetylneuraminyl)-D- galactosyl-D-glucosylceramide galactohydrolase
   ganglioside GM1 + H2O ⇌ N-Acetyl-D-galactosaminyl-1,4-beta-N-acetylneuraminyl-2,3-alpha-D- galactosyl-1,4-beta-D-glucosylceramide + D-Galactose  (cytosol)
   Genes: ECMP0215613_RS04770

7. UDP-alpha-D-galactose:D-galactosyl-(1->4)-beta-D-glucosyl-R 3-beta-galactosyltransferase
   D-Galactosyl-1,4-beta-D-glucosyl-R + UDP-D-galactose(2-) ⇌ D-Galactosyl-1,3-beta-D-galactosyl-1,4-beta-D-glucosyl-R + H+ + UDP  (cytosol)
   Genes: ECMP0215613_RS03930 or WP_000139667.1